A KEGG organism pathway
Organism: Vibrio cholerae O1 2010EL-1786 (Prokaryotes > Bacteria > other Gammaproteobacteria > Vibrio)
The steps and any description are KEGG's general ones. This genome's genes are matched to them by orthology.
Only part of this genome's gene assignments is listed here. (part 3 of 8)

Reaction sequence 18:
(7) 7-Carboxy-7-carbaguanine <=> 7-Cyano-7-carbaguanine. 2 ATP + Ammonia + 7-Carboxy-7-carbaguanine <=> 2 AMP + 2 Diphosphate + 7-Cyano-7-carbaguanine (R09978, EC 6.3.4.20). Catalysed by 7-cyano-7-deazaguanine synthase: exsB (Vch1786_I0867).
(8) 7-Cyano-7-carbaguanine <=> 7-Aminomethyl-7-carbaguanine. 7-Aminomethyl-7-carbaguanine + 2 NADP+ <=> 7-Cyano-7-carbaguanine + 2 NADPH + 2 H+ (R07605, EC 1.7.1.13). Catalysed by 7-cyano-7-deazaguanine reductase: queF (Vch1786_I0408).

Reaction sequence 19:
(1) Oxaloacetate + Propanoyl-CoA <=> 2-Methylcitrate. 2-Methylcitrate + CoA <=> Propanoyl-CoA + Oxaloacetate + H2O (R00931, EC 2.3.3.5). Catalysed by 2-methylcitrate synthase: prpC.
(2) 2-Methylcitrate <=> 2-Methyl-trans-aconitate. 2-Methylcitrate <=> 2-Methyl-trans-aconitate + H2O (R11263, EC 4.2.1.117). Catalysed by 2-methylcitrate dehydratase (2-methyl-trans-aconitate forming): acnA (Vch1786_I0840).
(3) 2-Methyl-trans-aconitate <=> (Z)-But-2-ene-1,2,3-tricarboxylate (R11264, EC 5.3.3.-). Catalysed by 2-methylaconitate isomerase: Vch1786_I0841.
(4) (Z)-But-2-ene-1,2,3-tricarboxylate <=> (2S,3R)-3-Hydroxybutane-1,2,3-tricarboxylate. (2S,3R)-3-Hydroxybutane-1,2,3-tricarboxylate <=> (Z)-But-2-ene-1,2,3-tricarboxylate + H2O (R04425, EC 4.2.1.99). Catalysed by aconitate hydratase 2 / 2-methylisocitrate dehydratase: Vch1786_I0012.
(5) (2S,3R)-3-Hydroxybutane-1,2,3-tricarboxylate <=> Succinate. (2S,3R)-3-Hydroxybutane-1,2,3-tricarboxylate <=> Pyruvate + Succinate (R00409, EC 4.1.3.30). Catalysed by isocitrate/methylisocitrate lyase: Vch1786_I0243; methylisocitrate lyase: prpB (Vch1786_I0838).
(6) Succinate <=> Fumarate. Reaction R02164 (sdhA, sdhB, sdhC, sdhD, frdA, frdB, frdC, frdD), as in step 8 of reaction sequence 5.
(7) Fumarate <=> (S)-Malate. Reaction R01082 (Vch1786_I0806, fumC), as in step 9 of reaction sequence 5.
(8) (S)-Malate <=> Oxaloacetate. Reaction R00342 (mdh), as in step 10 of reaction sequence 5.

Reaction sequence 20:
(1) Phosphoenolpyruvate + D-Erythrose 4-phosphate <=> 2-Dehydro-3-deoxy-D-arabino-heptonate 7-phosphate. Phosphoenolpyruvate + D-Erythrose 4-phosphate + H2O <=> 2-Dehydro-3-deoxy-D-arabino-heptonate 7-phosphate + Orthophosphate (R01826, EC 2.5.1.54). Catalysed by 3-deoxy-7-phosphoheptulonate synthase: aroF (Vch1786_I0199), aroH (Vch1786_I1005), aroG (Vch1786_II0723).
(2) 2-Dehydro-3-deoxy-D-arabino-heptonate 7-phosphate <=> 3-Dehydroquinate. 2-Dehydro-3-deoxy-D-arabino-heptonate 7-phosphate <=> 3-Dehydroquinate + Orthophosphate (R03083, EC 4.2.3.4). Catalysed by 3-dehydroquinate synthase: aroB (Vch1786_I2123).
(3) 3-Dehydroquinate <=> 3-Dehydroshikimate. 3-Dehydroquinate <=> 3-Dehydroshikimate + H2O (R03084, EC 4.2.1.10). Catalysed by 3-dehydroquinate dehydratase II: Vch1786_I2582.
(4) 3-Dehydroshikimate <=> Shikimate. Shikimate + NADP+ <=> 3-Dehydroshikimate + NADPH + H+ (R02413, EC 1.1.1.25). Catalysed by shikimate dehydrogenase: aroE (Vch1786_I2356).
(5) Shikimate <=> Shikimate 3-phosphate. ATP + Shikimate <=> ADP + Shikimate 3-phosphate (R02412, EC 2.7.1.71). Catalysed by shikimate kinase: aroK (Vch1786_I2124).
(6) Shikimate 3-phosphate <=> 5-O-(1-Carboxyvinyl)-3-phosphoshikimate. Phosphoenolpyruvate + Shikimate 3-phosphate <=> Orthophosphate + 5-O-(1-Carboxyvinyl)-3-phosphoshikimate (R03460, EC 2.5.1.19). Catalysed by 3-phosphoshikimate 1-carboxyvinyltransferase: Vch1786_I1231.
(7) 5-O-(1-Carboxyvinyl)-3-phosphoshikimate <=> Chorismate. 5-O-(1-Carboxyvinyl)-3-phosphoshikimate <=> Chorismate + Orthophosphate (R01714, EC 4.2.3.5). Catalysed by chorismate synthase: aroC (Vch1786_I1607).

Reaction sequence 21:
(1) D-Erythrose 4-phosphate <=> 4-Phospho-D-erythronate. D-Erythrose 4-phosphate + NAD+ + H2O <=> 4-Phospho-D-erythronate + NADH + H+ (R01825, EC 1.2.1.72). Catalysed by D-erythrose 4-phosphate dehydrogenase: epd (Vch1786_I2798).
(2) 4-Phospho-D-erythronate <=> 2-Oxo-3-hydroxy-4-phosphobutanoate. 4-Phospho-D-erythronate + NAD+ <=> 2-Oxo-3-hydroxy-4-phosphobutanoate + NADH + H+ (R04210, EC 1.1.1.290). Catalysed by erythronate-4-phosphate dehydrogenase: pdxB (Vch1786_I1599).
(3) 2-Oxo-3-hydroxy-4-phosphobutanoate <=> O-Phospho-4-hydroxy-L-threonine. O-Phospho-4-hydroxy-L-threonine + 2-Oxoglutarate <=> 2-Oxo-3-hydroxy-4-phosphobutanoate + L-Glutamate (R05085, EC 2.6.1.52). Catalysed by phosphoserine aminotransferase: serC (Vch1786_I0662).
(4) O-Phospho-4-hydroxy-L-threonine <=> 2-Amino-3-oxo-4-phosphonooxybutyrate. O-Phospho-4-hydroxy-L-threonine + NAD+ <=> 2-Amino-3-oxo-4-phosphonooxybutyrate + NADH + H+ (R05681, EC 1.1.1.262). Catalysed by 4-hydroxythreonine-4-phosphate dehydrogenase: pdxA (Vch1786_I2754).
(5) 2-Amino-3-oxo-4-phosphonooxybutyrate <=> 3-Amino-2-oxopropyl phosphate. 2-Amino-3-oxo-4-phosphonooxybutyrate <=> 3-Amino-2-oxopropyl phosphate + CO2 (R07406, EC 1.1.1.262). Catalysed by 4-hydroxythreonine-4-phosphate dehydrogenase: pdxA.
(6) 3-Amino-2-oxopropyl phosphate <=> Pyridoxine phosphate. 3-Amino-2-oxopropyl phosphate + 1-Deoxy-D-xylulose 5-phosphate <=> Pyridoxine phosphate + Orthophosphate + 2 H2O (R05838, EC 2.6.99.2). Catalysed by pyridoxine 5-phosphate synthase: pdxJ (Vch1786_I1950).
(7) Pyridoxine phosphate <=> Pyridoxal phosphate. Pyridoxine phosphate + Oxygen <=> Hydrogen peroxide + Pyridoxal phosphate (R00278, EC 1.4.3.5). Catalysed by pyridoxamine 5'-phosphate oxidase: pdxH (Vch1786_II0764).

Reaction sequence 22:
(1) D-Fructose 6-phosphate <=> D-Glucosamine 6-phosphate. L-Glutamine + D-Fructose 6-phosphate <=> L-Glutamate + D-Glucosamine 6-phosphate (R00768, EC 2.6.1.16). Catalysed by glutamine---fructose-6-phosphate transaminase (isomerizing): glmS (Vch1786_I2809).
(2) D-Glucosamine 6-phosphate <=> alpha-D-Glucosamine 1-phosphate. alpha-D-Glucosamine 1-phosphate <=> D-Glucosamine 6-phosphate (R02060, EC 5.4.2.10). Catalysed by phosphoglucosamine mutase: glmM (Vch1786_I0047).
(3) alpha-D-Glucosamine 1-phosphate <=> N-Acetyl-alpha-D-glucosamine 1-phosphate. Acetyl-CoA + alpha-D-Glucosamine 1-phosphate <=> CoA + N-Acetyl-alpha-D-glucosamine 1-phosphate (R05332, EC 2.3.1.157). Catalysed by bifunctional UDP-N-acetylglucosamine pyrophosphorylase / glucosamine-1-phosphate N-acetyltransferase: glmU (Vch1786_I2423).
(4) N-Acetyl-alpha-D-glucosamine 1-phosphate <=> UDP-N-acetyl-alpha-D-glucosamine. UTP + N-Acetyl-alpha-D-glucosamine 1-phosphate <=> Diphosphate + UDP-N-acetyl-alpha-D-glucosamine (R00416, EC 2.7.7.23). Catalysed by bifunctional UDP-N-acetylglucosamine pyrophosphorylase / glucosamine-1-phosphate N-acetyltransferase: glmU.
(5) UDP-N-acetyl-alpha-D-glucosamine <=> UDP-N-acetyl-3-(1-carboxyvinyl)-D-glucosamine. Phosphoenolpyruvate + UDP-N-acetyl-alpha-D-glucosamine <=> UDP-N-acetyl-3-(1-carboxyvinyl)-D-glucosamine + Orthophosphate (R00660, EC 2.5.1.7). Catalysed by UDP-N-acetylglucosamine 1-carboxyvinyltransferase: Vch1786_I2010.
(6) UDP-N-acetyl-3-(1-carboxyvinyl)-D-glucosamine <=> UDP-N-acetylmuramate. UDP-N-acetylmuramate + NAD+ <=> UDP-N-acetyl-3-(1-carboxyvinyl)-D-glucosamine + NADH + H+ (R03191, EC 1.3.1.98). Catalysed by UDP-N-acetylmuramate dehydrogenase: murB (Vch1786_I2607). Alternatively: UDP-N-acetylmuramate + NADP+ <=> UDP-N-acetyl-3-(1-carboxyvinyl)-D-glucosamine + NADPH + H+ (R03192, EC 1.3.1.98). Catalysed by UDP-N-acetylmuramate dehydrogenase: murB.

Reaction sequence 23:
(1) Chorismate <=> Anthranilate. Chorismate + Ammonia <=> Anthranilate + Pyruvate + H2O (R00985, EC 4.1.3.27). Catalysed by anthranilate synthase component I: trpE (Vch1786_I0678); anthranilate synthase component II: trpG (Vch1786_I0677). Alternatively: Chorismate + L-Glutamine <=> Anthranilate + Pyruvate + L-Glutamate (R00986, EC 4.1.3.27). Catalysed by anthranilate synthase component I: trpE; anthranilate synthase component II: trpG.
(2) Anthranilate <=> N-(5-Phospho-D-ribosyl)anthranilate. N-(5-Phospho-D-ribosyl)anthranilate + Diphosphate <=> Anthranilate + 5-Phospho-alpha-D-ribose 1-diphosphate (R01073, EC 2.4.2.18). Catalysed by anthranilate phosphoribosyltransferase: trpD (Vch1786_I0676).
(3) N-(5-Phospho-D-ribosyl)anthranilate <=> 1-(2-Carboxyphenylamino)-1-deoxy-D-ribulose 5-phosphate (R03509, EC 5.3.1.24). Catalysed by indole-3-glycerol phosphate synthase / phosphoribosylanthranilate isomerase: Vch1786_I0675.
(4) 1-(2-Carboxyphenylamino)-1-deoxy-D-ribulose 5-phosphate <=> Indoleglycerol phosphate. 1-(2-Carboxyphenylamino)-1-deoxy-D-ribulose 5-phosphate <=> Indoleglycerol phosphate + CO2 + H2O (R03508, EC 4.1.1.48). Catalysed by indole-3-glycerol phosphate synthase / phosphoribosylanthranilate isomerase: Vch1786_I0675.
(5) Indoleglycerol phosphate <=> L-Tryptophan. L-Serine + Indoleglycerol phosphate <=> L-Tryptophan + D-Glyceraldehyde 3-phosphate + H2O (R02722, EC 4.2.1.20). Catalysed by tryptophan synthase alpha chain: trpA (Vch1786_I0673); tryptophan synthase beta chain: Vch1786_I0674.

Reaction sequence 24:
(1) L-Glutamine <=> Carbamoyl phosphate. 2 ATP + L-Glutamine + HCO3- + H2O <=> 2 ADP + Orthophosphate + L-Glutamate + Carbamoyl phosphate (R00575, EC 6.3.5.5). Catalysed by carbamoyl-phosphate synthase large subunit: carB (Vch1786_I1879); carbamoyl-phosphate synthase small subunit: carA (Vch1786_I1880).
(2) Carbamoyl phosphate <=> N-Carbamoyl-L-aspartate. Carbamoyl phosphate + L-Aspartate <=> Orthophosphate + N-Carbamoyl-L-aspartate (R01397, EC 2.1.3.2). Catalysed by aspartate carbamoyltransferase catalytic subunit: pyrB (Vch1786_I2006); aspartate carbamoyltransferase regulatory subunit: pyrI (Vch1786_I2007).
(3) N-Carbamoyl-L-aspartate <=> (S)-Dihydroorotate. (S)-Dihydroorotate + H2O <=> N-Carbamoyl-L-aspartate (R01993, EC 3.5.2.3). Catalysed by dihydroorotase: Vch1786_II0610.
(4) (S)-Dihydroorotate <=> Orotate. (S)-Dihydroorotate + Quinone <=> Orotate + Hydroquinone (R01868, EC 1.3.5.2). Catalysed by dihydroorotate dehydrogenase: pyrD (Vch1786_I0990).
(5) Orotate + 5-Phospho-alpha-D-ribose 1-diphosphate <=> Orotidine 5'-phosphate. Orotidine 5'-phosphate + Diphosphate <=> Orotate + 5-Phospho-alpha-D-ribose 1-diphosphate (R01870, EC 2.4.2.10). Catalysed by orotate phosphoribosyltransferase: pyrE (Vch1786_I2493).
(6) Orotidine 5'-phosphate <=> UMP. Orotidine 5'-phosphate <=> UMP + CO2 (R00965, EC 4.1.1.23). Catalysed by orotidine-5'-phosphate decarboxylase: pyrF (Vch1786_I1402).

Reaction sequence 25:
(1) Acetyl-CoA + Oxaloacetate <=> Citrate. Reaction R00351 (gltA, prpC), as in step 1 of reaction sequence 5.
(2) Citrate <=> cis-Aconitate. Reaction R01325 (Vch1786_I0012), as in step 2 of reaction sequence 5.
(3) cis-Aconitate <=> Isocitrate. Reaction R01900 (Vch1786_I0012), as in step 2 of reaction sequence 5.
(4) Isocitrate <=> Glyoxylate. Isocitrate <=> Succinate + Glyoxylate (R00479, EC 4.1.3.1). Catalysed by isocitrate/methylisocitrate lyase: Vch1786_I0243.
(5) Acetyl-CoA + Glyoxylate <=> (S)-Malate. (S)-Malate + CoA <=> Acetyl-CoA + H2O + Glyoxylate (R00472, EC 2.3.3.9). Catalysed by malate synthase: Vch1786_I0241.
(6) (S)-Malate <=> Oxaloacetate. Reaction R00342 (mdh), as in step 10 of reaction sequence 5.

Reaction sequence 26:
(1) L-Glutamate <=> N-Acetyl-L-glutamate. Acetyl-CoA + L-Glutamate <=> CoA + N-Acetyl-L-glutamate (R00259, EC 2.3.1.1). Catalysed by amino-acid N-acetyltransferase: argA (Vch1786_I1808); N-acetylglutamate synthase: Vch1786_II0164.
(2) N-Acetyl-L-glutamate <=> N-Acetyl-L-glutamate 5-phosphate. ATP + N-Acetyl-L-glutamate <=> ADP + N-Acetyl-L-glutamate 5-phosphate (R02649, EC 2.7.2.8). Catalysed by acetylglutamate kinase: argB (Vch1786_I2139).
(3) N-Acetyl-L-glutamate 5-phosphate <=> N-Acetyl-L-glutamate 5-semialdehyde. N-Acetyl-L-glutamate 5-semialdehyde + Orthophosphate + NADP+ <=> N-Acetyl-L-glutamate 5-phosphate + NADPH + H+ (R03443, EC 1.2.1.38). Catalysed by N-acetyl-gamma-glutamyl-phosphate reductase: argC (Vch1786_I2140).
(4) N-Acetyl-L-glutamate 5-semialdehyde <=> N-Acetylornithine. N-Acetylornithine + 2-Oxoglutarate <=> N-Acetyl-L-glutamate 5-semialdehyde + L-Glutamate (R02283, EC 2.6.1.11). Catalysed by acetylornithine/N-succinyldiaminopimelate aminotransferase: argD.
(5) N-Acetylornithine <=> L-Ornithine. N-Acetylornithine + H2O <=> Acetate + L-Ornithine (R00669, EC 3.5.1.16). Catalysed by acetylornithine deacetylase: argE (Vch1786_I2141).

Reaction sequence 27:
(1) IMP <=> Xanthosine 5'-phosphate. IMP + NAD+ + H2O <=> Xanthosine 5'-phosphate + NADH + H+ (R01130, EC 1.1.1.205). Catalysed by IMP dehydrogenase: guaB (Vch1786_I0273).
(2) Xanthosine 5'-phosphate <=> GMP. ATP + Xanthosine 5'-phosphate + Ammonia <=> AMP + Diphosphate + GMP (R01230, EC 6.3.5.2). Catalysed by GMP synthase (glutamine-hydrolysing): Vch1786_I0274. Alternatively: ATP + Xanthosine 5'-phosphate + L-Glutamine + H2O <=> AMP + Diphosphate + GMP + L-Glutamate (R01231, EC 6.3.5.2). Catalysed by GMP synthase (glutamine-hydrolysing): Vch1786_I0274.
(3) GMP <=> GDP. ATP + GMP <=> ADP + GDP (R00332, EC 2.7.4.8). Catalysed by guanylate kinase: gmk (Vch1786_I2202).
(4) GDP <=> GTP. ATP + GDP <=> ADP + GTP (R00330, EC 2.7.4.6). Catalysed by nucleoside-diphosphate kinase: ndk.

Reaction sequence 28:
(1) UMP <=> UDP. ATP + UMP <=> ADP + UDP (R00158, EC 2.7.4.22). Catalysed by uridylate kinase: pyrH (Vch1786_I1751).
(2) UDP <=> UTP. ATP + UDP <=> ADP + UTP (R00156, EC 2.7.4.6). Catalysed by nucleoside-diphosphate kinase: ndk.
(3) UTP <=> CTP. ATP + UTP + Ammonia <=> ADP + Orthophosphate + CTP (R00571, EC 6.3.4.2). Catalysed by CTP synthase: pyrG (Vch1786_I1940). Alternatively: ATP + UTP + L-Glutamine + H2O <=> ADP + Orthophosphate + CTP + L-Glutamate (R00573, EC 6.3.4.2). Catalysed by CTP synthase: pyrG.
(4) CTP <=> CDP. ATP + CDP <=> ADP + CTP (R00570, EC 2.7.4.6). Catalysed by nucleoside-diphosphate kinase: ndk.

Reaction sequence 29:
(1) Sedoheptulose 7-phosphate <=> D-glycero-beta-D-manno-Heptose 7-phosphate (R05645, EC 5.3.1.28). Catalysed by D-sedoheptulose 7-phosphate isomerase: gmhA (Vch1786_I1724).
(2) D-glycero-beta-D-manno-Heptose 7-phosphate <=> D-glycero-beta-D-manno-Heptose 1,7-bisphosphate. ATP + D-glycero-beta-D-manno-Heptose 7-phosphate <=> ADP + D-glycero-beta-D-manno-Heptose 1,7-bisphosphate (R05646, EC 2.7.1.167). Catalysed by D-beta-D-heptose 7-phosphate kinase / D-beta-D-heptose 1-phosphate adenosyltransferase: Vch1786_I1928.
(3) D-glycero-beta-D-manno-Heptose 1,7-bisphosphate <=> D-glycero-beta-D-manno-Heptose 1-phosphate. D-glycero-beta-D-manno-Heptose 1,7-bisphosphate + H2O <=> D-glycero-beta-D-manno-Heptose 1-phosphate + Orthophosphate (R05647, EC 3.1.3.82). Catalysed by D-glycero-D-manno-heptose 1,7-bisphosphate phosphatase: Vch1786_I0414.
(4) D-glycero-beta-D-manno-Heptose 1-phosphate <=> ADP-D-glycero-beta-D-manno-heptose. ATP + D-glycero-beta-D-manno-Heptose 1-phosphate <=> Diphosphate + ADP-D-glycero-beta-D-manno-heptose (R05644, EC 2.7.7.70). Catalysed by D-beta-D-heptose 7-phosphate kinase / D-beta-D-heptose 1-phosphate adenosyltransferase: Vch1786_I1928.
(5) ADP-D-glycero-beta-D-manno-heptose <=> ADP-L-glycero-beta-D-manno-heptose (R05176, EC 5.1.3.20). Catalysed by ADP-L-glycero-D-manno-heptose 6-epimerase: rfaD (Vch1786_I2524).

Reaction sequence 30:
(1) L-Tyrosine <=> 3-(4-Hydroxyphenyl)pyruvate. L-Tyrosine + 2-Oxoglutarate <=> 3-(4-Hydroxyphenyl)pyruvate + L-Glutamate (R00734, EC 2.6.1.1, 2.6.1.57, 2.6.1.9). Catalysed by aspartate aminotransferase: Vch1786_II0203; histidinol-phosphate aminotransferase: Vch1786_I0638; aromatic-amino-acid transaminase: aspC (Vch1786_I0796).
(2) 3-(4-Hydroxyphenyl)pyruvate <=> Homogentisate. 3-(4-Hydroxyphenyl)pyruvate + Oxygen <=> Homogentisate + CO2 (R02521, EC 1.13.11.27). Catalysed by 4-hydroxyphenylpyruvate dioxygenase: hppD (Vch1786_I0846).
(3) Homogentisate <=> 4-Maleylacetoacetate. Homogentisate + Oxygen <=> 4-Maleylacetoacetate (R02519, EC 1.13.11.5). Catalysed by homogentisate 1,2-dioxygenase: Vch1786_I0847.
(4) 4-Maleylacetoacetate <=> 4-Fumarylacetoacetate (R03181, EC 5.2.1.2). Catalysed by maleylacetoacetate isomerase: Vch1786_I0849.
(5) 4-Fumarylacetoacetate <=> Acetoacetate + Fumarate. Acetoacetate + Fumarate <=> 4-Fumarylacetoacetate + H2O (R01364, EC 3.7.1.2). Catalysed by fumarylacetoacetate (FAA) hydrolase: Vch1786_I0848.

Reaction sequence 31:
(1) L-Aspartate <=> Iminoaspartate. L-Aspartate + Oxygen <=> Iminoaspartate + Hydrogen peroxide (R00481, EC 1.4.3.16). Catalysed by L-aspartate oxidase: Vch1786_I1960.
(2) Iminoaspartate <=> Quinolinate. Quinolinate + 2 H2O + Orthophosphate <=> Iminoaspartate + Glycerone phosphate (R04292, EC 2.5.1.72). Catalysed by quinolinate synthase: nadA (Vch1786_I1325).
(3) Quinolinate <=> Nicotinate D-ribonucleotide. Nicotinate D-ribonucleotide + Diphosphate + CO2 <=> Quinolinate + 5-Phospho-alpha-D-ribose 1-diphosphate (R03348, EC 2.4.2.19). Catalysed by nicotinate-nucleotide pyrophosphorylase (carboxylating): nadC (Vch1786_I1912).
(4) Nicotinate D-ribonucleotide <=> Deamino-NAD+. ATP + Nicotinate D-ribonucleotide <=> Diphosphate + Deamino-NAD+ (R03005, EC 2.7.7.18). Catalysed by nicotinate-nucleotide adenylyltransferase: Vch1786_II1001.
(5) Deamino-NAD+ <=> NAD+. ATP + Deamino-NAD+ + Ammonia <=> AMP + Diphosphate + NAD+ (R00189, EC 6.3.1.5). Catalysed by NAD+ synthase: nadE (Vch1786_II1000).

Reaction sequence 32:
(1) Pantothenate <=> D-4'-Phosphopantothenate. ATP + Pantothenate <=> ADP + D-4'-Phosphopantothenate (R03018, EC 2.7.1.33). Catalysed by type I pantothenate kinase: coaA (Vch1786_I2609).
(2) D-4'-Phosphopantothenate <=> (R)-4'-Phosphopantothenoyl-L-cysteine. CTP + D-4'-Phosphopantothenate + L-Cysteine <=> CMP + Diphosphate + (R)-4'-Phosphopantothenoyl-L-cysteine (R04231, EC 6.3.2.5). Catalysed by phosphopantothenoylcysteine decarboxylase / phosphopantothenate---cysteine ligase: coaBC (Vch1786_I2498).
(3) (R)-4'-Phosphopantothenoyl-L-cysteine <=> Pantetheine 4'-phosphate. (R)-4'-Phosphopantothenoyl-L-cysteine <=> Pantetheine 4'-phosphate + CO2 (R03269, EC 4.1.1.36). Catalysed by phosphopantothenoylcysteine decarboxylase / phosphopantothenate---cysteine ligase: coaBC.
(4) Pantetheine 4'-phosphate <=> Dephospho-CoA. ATP + Pantetheine 4'-phosphate <=> Diphosphate + Dephospho-CoA (R03035, EC 2.7.7.3). Catalysed by pantetheine-phosphate adenylyltransferase: coaD (Vch1786_I2506).
(5) Dephospho-CoA <=> CoA. ATP + Dephospho-CoA <=> ADP + CoA (R00130, EC 2.7.1.24). Catalysed by dephospho-CoA kinase: coaE (Vch1786_I1917).

Reaction sequence 33:
(1) Pimeloyl-[acyl-carrier protein] <=> 8-Amino-7-oxononanoate. Pimeloyl-[acyl-carrier protein] + L-Alanine <=> 8-Amino-7-oxononanoate + Acyl-carrier protein + CO2 (R10124, EC 2.3.1.47). Catalysed by 8-amino-7-oxononanoate synthase: bioF (Vch1786_I0617).
(2) New starting compound: Pimeloyl-CoA <=> 8-Amino-7-oxononanoate. Pimeloyl-CoA + L-Alanine <=> 8-Amino-7-oxononanoate + CoA + CO2 (R03210, EC 2.3.1.47). Catalysed by 8-amino-7-oxononanoate synthase: bioF.
(3) 8-Amino-7-oxononanoate <=> 7,8-Diaminononanoate. S-Adenosyl-L-methionine + 8-Amino-7-oxononanoate <=> S-Adenosyl-4-methylthio-2-oxobutanoate + 7,8-Diaminononanoate (R03231, EC 2.6.1.62). Catalysed by adenosylmethionine---8-amino-7-oxononanoate aminotransferase: bioA (Vch1786_I0615).
(4) 7,8-Diaminononanoate <=> Dethiobiotin. ATP + 7,8-Diaminononanoate + CO2 <=> ADP + Orthophosphate + Dethiobiotin (R03182, EC 6.3.3.3). Catalysed by dethiobiotin synthetase: bioD (Vch1786_I0619).
(5) Dethiobiotin <=> Biotin. Dethiobiotin + Sulfur donor + 2 S-Adenosyl-L-methionine + 2 e- + 2 H+ <=> Biotin + 2 L-Methionine + 2 5'-Deoxyadenosine (R01078, EC 2.8.1.6). Catalysed by biotin synthase: bioB (Vch1786_I0616).

Reaction sequence 34:
(1) Ascorbate <=> L-Ascorbate 6-phosphate. Protein N(pi)-phospho-L-histidine + Ascorbate <=> Protein histidine + L-Ascorbate 6-phosphate (R07671, EC 2.7.1.194). Catalysed by ascorbate PTS system EIIA or EIIAB component: Vch1786_II1036; ascorbate PTS system EIIB component: sgaT (Vch1786_II1037).
(2) L-Ascorbate 6-phosphate <=> 3-Dehydro-L-gulonate 6-phosphate. L-Ascorbate 6-phosphate + H2O <=> 3-Dehydro-L-gulonate 6-phosphate (R07677, EC 3.1.1.-). Catalysed by L-ascorbate 6-phosphate lactonase: Vch1786_II1039.
(3) 3-Dehydro-L-gulonate 6-phosphate <=> L-Xylulose 5-phosphate. 3-Dehydro-L-gulonate 6-phosphate + H+ <=> L-Xylulose 5-phosphate + CO2 (R07125, EC 4.1.1.85). Catalysed by 3-dehydro-L-gulonate-6-phosphate decarboxylase: ulaD (Vch1786_II1033).
(4) L-Xylulose 5-phosphate <=> L-Ribulose 5-phosphate. L-Ribulose 5-phosphate <=> L-Xylulose 5-phosphate (R03244, EC 5.1.3.22). Catalysed by L-ribulose-5-phosphate 3-epimerase: Vch1786_II1032.
(5) L-Ribulose 5-phosphate <=> D-Xylulose 5-phosphate (R05850, EC 5.1.3.4). Catalysed by L-ribulose-5-phosphate 4-epimerase: araD (Vch1786_II1035).

Reaction sequence 35:
(1) GTP <=> (8S)-3',8-Cyclo-7,8-dihydroguanosine 5'-triphosphate. GTP + S-Adenosyl-L-methionine + Reduced acceptor <=> (8S)-3',8-Cyclo-7,8-dihydroguanosine 5'-triphosphate + 5'-Deoxyadenosine + L-Methionine + Acceptor (R09394, EC 4.1.99.22). Catalysed by GTP 3',8-cyclase: moaA (Vch1786_I0528).
(2) (8S)-3',8-Cyclo-7,8-dihydroguanosine 5'-triphosphate <=> Precursor Z. (8S)-3',8-Cyclo-7,8-dihydroguanosine 5'-triphosphate + H2O <=> Precursor Z + Diphosphate (R11372, EC 4.6.1.17). Catalysed by cyclic pyranopterin monophosphate synthase: moaC (Vch1786_I0530).
(3) Precursor Z <=> Molybdopterin. Precursor Z + 2 Thiocarboxy-[sulfur-carrier protein] <=> Molybdopterin + 2 Sulfur-carrier protein (R09395, EC 2.8.1.12). Catalysed by molybdopterin synthase catalytic subunit: moaE (Vch1786_I0532).
(4) Molybdopterin <=> Adenylated molybdopterin. ATP + Molybdopterin <=> Diphosphate + Adenylated molybdopterin (R09726, EC 2.7.7.75). Catalysed by molybdopterin adenylyltransferase: moaB (Vch1786_I0529).
(5) Adenylated molybdopterin <=> Molybdoenzyme molybdenum cofactor. Adenylated molybdopterin + Molybdate <=> Molybdoenzyme molybdenum cofactor + AMP + H2O (R09735, EC 2.10.1.1). Catalysed by molybdopterin molybdotransferase: Vch1786_I1025, Vch1786_II0302.

Reaction sequence 36:
(1) D-Fructose 6-phosphate <=> D-Mannose 6-phosphate. D-Mannose 6-phosphate <=> D-Fructose 6-phosphate (R00772, EC 5.3.1.8). Catalysed by mannose-6-phosphate isomerase: Vch1786_I1320, Vch1786_I2552; mannose-1-phosphate guanylyltransferase / mannose-6-phosphate isomerase: rfbA (Vch1786_I2525).
(2) D-Mannose 6-phosphate <=> D-Mannose 1-phosphate (R01818, EC 5.4.2.8). Catalysed by phosphomannomutase: rfbB (Vch1786_I2526), Vch1786_II0728.
(3) D-Mannose 1-phosphate <=> GDP-mannose. GTP + D-Mannose 1-phosphate <=> Diphosphate + GDP-mannose (R00885, EC 2.7.7.13). Catalysed by mannose-1-phosphate guanylyltransferase: rfbA.
(4) GDP-mannose <=> GDP-4-dehydro-6-deoxy-D-mannose. GDP-mannose <=> GDP-4-dehydro-6-deoxy-D-mannose + H2O (R00888, EC 4.2.1.47). Catalysed by GDPmannose 4,6-dehydratase: gmd (Vch1786_I2527).
(5) GDP-4-dehydro-6-deoxy-D-mannose <=> GDP-4-amino-4,6-dideoxy-alpha-D-mannose. GDP-4-amino-4,6-dideoxy-alpha-D-mannose + 2-Oxoglutarate <=> GDP-4-dehydro-6-deoxy-D-mannose + L-Glutamate (R10460, EC 2.6.1.102). Catalysed by perosamine synthetase: rfbE (Vch1786_I2528).

Reaction sequence 37:
(1) IMP <=> N6-(1,2-Dicarboxyethyl)-AMP. GTP + IMP + L-Aspartate <=> GDP + Orthophosphate + N6-(1,2-Dicarboxyethyl)-AMP (R01135, EC 6.3.4.4). Catalysed by adenylosuccinate synthase: Vch1786_I2097.
(2) N6-(1,2-Dicarboxyethyl)-AMP <=> AMP. N6-(1,2-Dicarboxyethyl)-AMP <=> Fumarate + AMP (R01083, EC 4.3.2.2). Catalysed by adenylosuccinate lyase: Vch1786_I0630.
(3) AMP <=> ADP. ATP + AMP <=> 2 ADP (R00127, EC 2.7.4.3). Catalysed by adenylate kinase: adk (Vch1786_I0489).
(4) ADP <=> ATP. ATP + NDP <=> ADP + Nucleoside triphosphate (R00331, EC 2.7.4.6). Catalysed by nucleoside-diphosphate kinase: ndk.

Reaction sequence 38 (genes listed for only part of it):
(1) L-Aspartate <=> 4-Phospho-L-aspartate. Reaction R00480 (lysC, Vch1786_I2852, Vch1786_II0512, thrA, metL), as in step 1 of reaction sequence 10.
(2) 4-Phospho-L-aspartate <=> L-Aspartate 4-semialdehyde. Reaction R02291 (asd, Vch1786_I1598), as in step 2 of reaction sequence 10.
(3) L-Aspartate 4-semialdehyde <=> L-2,4-Diaminobutanoate. Reaction R06977.
(4) L-2,4-Diaminobutanoate <=> N(gamma)-Acetyldiaminobutyrate. L-2,4-Diaminobutanoate + Acetyl-CoA <=> N(gamma)-Acetyldiaminobutyrate + CoA (R06978, EC 2.3.1.178). Catalysed by L-2,4-diaminobutyric acid acetyltransferase: Vch1786_II0515.
(5) N(gamma)-Acetyldiaminobutyrate <=> Ectoine. N(gamma)-Acetyldiaminobutyrate <=> H2O + Ectoine (R06979, EC 4.2.1.108). Catalysed by L-ectoine synthase: ectC (Vch1786_II0513).

Reaction sequence 39:
(1) D-Ribulose 5-phosphate <=> D-Arabinose 5-phosphate. D-Arabinose 5-phosphate <=> D-Ribulose 5-phosphate (R01530, EC 5.3.1.13). Catalysed by arabinose-5-phosphate isomerase: Vch1786_I2020.
(2) D-Arabinose 5-phosphate <=> 3-Deoxy-D-manno-octulosonate 8-phosphate. 3-Deoxy-D-manno-octulosonate 8-phosphate + Orthophosphate <=> Phosphoenolpyruvate + D-Arabinose 5-phosphate + H2O (R03254, EC 2.5.1.55). Catalysed by 2-dehydro-3-deoxyphosphooctonate aldolase (KDO 8-P synthase): kdsA (Vch1786_I1663).
(3) 3-Deoxy-D-manno-octulosonate 8-phosphate <=> 3-Deoxy-D-manno-octulosonate. 3-Deoxy-D-manno-octulosonate 8-phosphate + H2O <=> 3-Deoxy-D-manno-octulosonate + Orthophosphate (R03350, EC 3.1.3.45). Catalysed by 3-deoxy-D-manno-octulosonate 8-phosphate phosphatase (KDO 8-P phosphatase): Vch1786_I2021.
(4) 3-Deoxy-D-manno-octulosonate <=> CMP-3-deoxy-D-manno-octulosonate. CTP + 3-Deoxy-D-manno-octulosonate <=> Diphosphate + CMP-3-deoxy-D-manno-octulosonate (R03351, EC 2.7.7.38). Catalysed by 3-deoxy-manno-octulosonate cytidylyltransferase (CMP-KDO synthetase): kdsB (Vch1786_I1367).

Reaction sequence 40:
(1) Tetrahydrofolate <=> 5,10-Methylenetetrahydrofolate. 5,10-Methylenetetrahydrofolate + Glycine + H2O <=> Tetrahydrofolate + L-Serine (R00945, EC 2.1.2.1). Catalysed by glycine hydroxymethyltransferase: glyA (Vch1786_I0446), Vch1786_II0024.
(2) 5,10-Methylenetetrahydrofolate <=> 5,10-Methenyltetrahydrofolate. 5,10-Methylenetetrahydrofolate + NADP+ <=> 5,10-Methenyltetrahydrofolate + NADPH (R01220, EC 1.5.1.5). Catalysed by methylenetetrahydrofolate dehydrogenase (NADP+) / methenyltetrahydrofolate cyclohydrolase: folD (Vch1786_I1435).
(3) 5,10-Methenyltetrahydrofolate <=> 10-Formyltetrahydrofolate. 5,10-Methenyltetrahydrofolate + H2O <=> 10-Formyltetrahydrofolate + H+ (R01655, EC 3.5.4.9). Catalysed by methylenetetrahydrofolate dehydrogenase (NADP+) / methenyltetrahydrofolate cyclohydrolase: folD.
(4) 10-Formyltetrahydrofolate <=> Tetrahydrofolate. Tetrahydrofolate + Formate + ATP <=> ADP + Orthophosphate + 10-Formyltetrahydrofolate (R00943, EC 6.3.4.3). Catalysed by formate--tetrahydrofolate ligase: fhs (Vch1786_II0299).

Reaction sequence 41 (genes listed for only part of it):
(1) L-Histidine <=> Urocanate. L-Histidine <=> Urocanate + Ammonia (R01168, EC 4.3.1.3). Catalysed by histidine ammonia-lyase: hutH (Vch1786_I0706).
(2) Urocanate <=> 4-Imidazolone-5-propanoate. 4-Imidazolone-5-propanoate <=> Urocanate + H2O (R02914, EC 4.2.1.49). Catalysed by urocanate hydratase: hutU (Vch1786_I0707).
(3) 4-Imidazolone-5-propanoate <=> N-Formimino-L-glutamate. 4-Imidazolone-5-propanoate + H2O <=> N-Formimino-L-glutamate (R02288, EC 3.5.2.7). Catalysed by imidazolonepropionase: hutI (Vch1786_I0709).
(4) N-Formimino-L-glutamate <=> N-Formyl-L-glutamate. Reaction R02286.
(5) N-Formyl-L-glutamate <=> L-Glutamate. Reaction R00525.
* Alternative to steps 4-5: N-Formimino-L-glutamate <=> L-Glutamate. N-Formimino-L-glutamate + H2O <=> L-Glutamate + Formamide (R02285, EC 3.5.3.8). Catalysed by formiminoglutamase: hutG (Vch1786_I0708).

Reaction sequence 42:
(1) beta-D-Glucose 6-phosphate <=> D-Glucono-1,5-lactone 6-phosphate. Reaction R02736 (zwf), as in step 1 of reaction sequence 4.
(2) D-Glucono-1,5-lactone 6-phosphate <=> 6-Phospho-D-gluconate. Reaction R02035 (devB), as in step 2 of reaction sequence 4.
(3) 6-Phospho-D-gluconate <=> 2-Dehydro-3-deoxy-6-phospho-D-gluconate. 6-Phospho-D-gluconate <=> 2-Dehydro-3-deoxy-6-phospho-D-gluconate + H2O (R02036, EC 4.2.1.12). Catalysed by phosphogluconate dehydratase: Vch1786_I2573.
(4) 2-Dehydro-3-deoxy-6-phospho-D-gluconate <=> D-Glyceraldehyde 3-phosphate + Pyruvate (R05605, EC 4.1.2.14). Catalysed by 2-dehydro-3-deoxyphosphogluconate aldolase / (4S)-4-hydroxy-2-oxoglutarate aldolase: Vch1786_I2570.

Reaction sequence 43:
(1) Sulfate <=> Adenylyl sulfate. ATP + Sulfate <=> Diphosphate + Adenylyl sulfate (R00529, EC 2.7.7.4). Catalysed by sulfate adenylyltransferase subunit 1: cysN (Vch1786_I2054); sulfate adenylyltransferase subunit 2: cysD (Vch1786_I2055).
(2) Adenylyl sulfate <=> 3'-Phosphoadenylyl sulfate. ATP + Adenylyl sulfate <=> ADP + 3'-Phosphoadenylyl sulfate (R00509, EC 2.7.1.25). Catalysed by adenylylsulfate kinase: cysC (Vch1786_I2053).
(3) 3'-Phosphoadenylyl sulfate <=> Sulfite. Thioredoxin + 3'-Phosphoadenylyl sulfate <=> Thioredoxin disulfide + Sulfite + Adenosine 3',5'-bisphosphate (R02021, EC 1.8.4.8). Catalysed by phosphoadenosine phosphosulfate reductase: cysH (Vch1786_I2690).
(4) Sulfite <=> Hydrogen sulfide. Hydrogen sulfide + 3 NADP+ + 3 H2O <=> Sulfite + 3 NADPH + 3 H+ (R00858, EC 1.8.1.2). Catalysed by sulfite reductase (NADPH) flavoprotein alpha-component: cysJ (Vch1786_I2688); sulfite reductase (NADPH) hemoprotein beta-component: Vch1786_I2689.

The pathway described above: Metabolic pathways - Vibrio cholerae O1 2010EL-1786
KEGG pathway vce01100
